GSMM_BcAH187_C3 (1) (jplfaria/play): ATP-driven transport
Organism: an organism or community that the file does not name
3 reactions and 7 genes.
The model file names no subsystems; reactions are grouped by the subsystem or pathway that their identifiers have in BiGG, VMH, KEGG or MetaCyc, so a group may be only a fragment of its pathway.

1. L-arginine transport via ABC system (ARGabc), EC 3.6.3.21
   ATP [cytosol] + H2O [cytosol] + L-Arginine [extracellular space] → ADP [cytosol] + L-Arginine [cytosol] + H+ [cytosol] + Phosphate [cytosol]
   Genes: G_WP_000633866_1 or (G_WP_000590218_1 and G_WP_000735474_1 and G_WP_001046921_1)

2. L-lysine transport via ABC system (LYSabc), EC 3.6.3.21
   ATP [cytosol] + H2O [cytosol] + L-Lysine [extracellular space] → ADP [cytosol] + H+ [cytosol] + L-Lysine [cytosol] + Phosphate [cytosol]
   Genes: G_WP_000633866_1

3. L-threonine transport via ABC system (THRabc)
   ATP [cytosol] + H2O [cytosol] + L-Threonine [extracellular space] → ADP [cytosol] + H+ [cytosol] + Phosphate [cytosol] + L-Threonine [cytosol]
   Genes: (G_WP_000149327_1 and G_WP_000382789_1) or (G_WP_000149327_1 and G_WP_000382789_1 and G_WP_001196704_1)

Genes: G_WP_000633866_1, G_WP_000590218_1, G_WP_000735474_1, G_WP_001046921_1, G_WP_000149327_1, G_WP_000382789_1, G_WP_001196704_1